Ascorbate and aldarate metabolism in Shewanella sp. (strain W3-18-1)
Subsystem of Path2Models BMID000000140728, a genome-scale metabolic model of Shewanella sp. (strain W3-18-1). It holds 4 reactions and 5 genes.
The model assigns no subsystems; reactions are grouped by the KEGG pathway of their KEGG reaction, so a group may be only a fragment of its pathway. Arrows are two-way because the pipeline did not curate directions.

- D-xylulose 5-phosphate(2-) ⇌ L-ribulose 5-phosphate(2-) in the intracellular. L-ribulose-5-phosphate 4-epimerase (EC 5.1.3.4), encoded by Sputw3181_1945 or MetaCyc_GCOY_2008_MONOMER.
- H2O + NADP(+) + 2,5-dioxopentanoate ⇌ 2 H(+) + 2-oxoglutarate + NADPH in the intracellular. 2,5-dioxopentanoate:NADP+ 5-oxidoreductase (EC 1.2.1.-, 1.2.1.26, 1.2.1.3), encoded by Sputw3181_0214.
- H2O + UDP-D-glucose(2-) + 2 NAD(+) ⇌ 3 H(+) + 2 NADH(2-) + UDP-alpha-D-glucuronate(3-) in the intracellular. UDP-glucose:NAD+ 6-oxidoreductase (EC 1.1.1.22), encoded by Sputw3181_0063 or MetaCyc_GCOY_66_MONOMER.
- 3 H(+) + NADH(2-) + D-glucarate ⇌ D-glucurono-6,3-lactone + 2 H2O + NAD(+) in the intracellular. D-Glucuronolactone:NAD+ oxidoreductase (EC 1.2.1.3), encoded by Sputw3181_0214.

Genes: Sputw3181_1945, MetaCyc_GCOY_2008_MONOMER, Sputw3181_0063, MetaCyc_GCOY_66_MONOMER, Sputw3181_0214